Pathway: Metabolic pathways - Mycobacterium saskatchewanense (part 9 of 9)
KEGG pathway msak01100
Organism: Mycobacterium saskatchewanense (Prokaryotes > Bacteria > Actinomycetota > Mycobacterium)
The steps and any description are KEGG's general ones. This genome's genes are matched to them by orthology.

Further reactions
  L-Asparagine <=> L-Aspartate. ATP + L-Aspartate + L-Glutamine + H2O <=> AMP + Diphosphate + L-Asparagine + L-Glutamate (R00578, EC 6.3.5.4). Catalysed by asparagine synthase (glutamine-hydrolysing): asnB_1 (MSAS_05280), asnB_2 (MSAS_11500).
  ITP <=> IMP. ITP + H2O <=> IMP + Diphosphate (R00720, EC 3.6.1.66). Catalysed by XTP/dITP diphosphohydrolase: MSAS_19180; nucleoside triphosphate diphosphatase: MSAS_23260.
  ITP <=> IDP. ATP + IDP <=> ADP + ITP (R00722, EC 2.7.4.6). Catalysed by nucleoside-diphosphate kinase: ndk.
  Ethanol <=> Acetaldehyde. Ethanol + NADP+ <=> Acetaldehyde + NADPH + H+ (R00746, EC 1.1.1.2). Catalysed by alcohol dehydrogenase (NADP+): adhC_1 (MSAS_13960), adhC_2 (MSAS_52570).
  Ethanol <=> Acetaldehyde. Ethanol + NAD+ <=> Acetaldehyde + NADH + H+ (R00754, EC 1.1.1.1). Catalysed by S-(hydroxymethyl)glutathione dehydrogenase / alcohol dehydrogenase: adhB; alcohol dehydrogenase, propanol-preferring: adhA.
  Mannitol <=> D-Fructose. Mannitol + NAD+ <=> D-Fructose + NADH + H+ (R00868, EC 1.1.1.67). Catalysed by mannitol 2-dehydrogenase: MSAS_24610, MSAS_24630.
  Dolichyl phosphate D-mannose <=> GDP-mannose + Dolichyl phosphate. GDP-mannose + Dolichyl phosphate <=> GDP + Dolichyl phosphate D-mannose (R01009, EC 2.4.1.83). Catalysed by dolichol-phosphate mannosyltransferase: MSAS_02920, MSAS_10060.
  D-Ribose <=> D-Ribose 5-phosphate. ATP + D-Ribose <=> ADP + D-Ribose 5-phosphate (R01051, EC 2.7.1.15). Catalysed by ribokinase: rbsK (MSAS_13930).
  Butanal <=> Butanoyl-CoA. Butanal + CoA + NAD+ <=> Butanoyl-CoA + NADH + H+ (R01172, EC 1.2.1.10). Catalysed by acetaldehyde dehydrogenase: mhpF_1, mhpF_2, MSAS_43770.
  O-Acetyl-L-homoserine <=> L-Homocysteine. O-Acetyl-L-homoserine + Hydrogen sulfide <=> L-Homocysteine + Acetate (R01287, EC 2.5.1.49). Catalysed by O-acetylhomoserine (thiol)-lyase: metC.
  Cob(I)alamin <=> Cobamide coenzyme. ATP + Cob(I)alamin <=> Triphosphate + Cobamide coenzyme (R01492, EC 2.5.1.17). Catalysed by cob(I)alamin adenosyltransferase: MSAS_19460; cob(I)alamin adenosyltransferase: cobO.
  Pyridoxal <=> Pyridoxine. Pyridoxine + NADP+ <=> Pyridoxal + NADPH + H+ (R01708, EC 1.1.1.65). Catalysed by pyridoxine 4-dehydrogenase: MSAS_00510, MSAS_42780.
  Pyridoxal <=> Pyridoxamine. Pyridoxamine + H2O + Oxygen <=> Pyridoxal + Ammonia + Hydrogen peroxide (R01710, EC 1.4.3.5). Catalysed by pyridoxamine 5'-phosphate oxidase: pdxH.
  Pyridoxal <=> Pyridoxine. Pyridoxine + Oxygen <=> Pyridoxal + Hydrogen peroxide (R01711, EC 1.4.3.5). Catalysed by pyridoxamine 5'-phosphate oxidase: pdxH.
  (R)-S-Lactoylglutathione <=> (R)-Lactate. (R)-S-Lactoylglutathione + H2O <=> Glutathione + (R)-Lactate (R01736, EC 3.1.2.6). Catalysed by hydroxyacylglutathione hydrolase: MSAS_00840.
  O-Acetyl-L-homoserine <=> L-Homoserine. Acetyl-CoA + L-Homoserine <=> CoA + O-Acetyl-L-homoserine (R01776, EC 2.3.1.31). Catalysed by homoserine O-acetyltransferase/O-succinyltransferase: MSAS_18040, MSAS_33860, metX.
  O-Acetyl-L-homoserine <=> L-Homocysteine. O-Acetyl-L-homoserine + Thiosulfate + Thioredoxin + H+ <=> L-Homocysteine + Sulfite + Thioredoxin disulfide + Acetate (R02026). Catalysed by cystathionine gamma-synthase: metB; O-acetylhomoserine (thiol)-lyase: metC.
  Imidazole-4-acetaldehyde <=> Imidazole-4-acetate. Imidazole-4-acetaldehyde + NAD+ + H2O <=> Imidazole-4-acetate + NADH + H+ (R04065, EC 1.2.1.3). Catalysed by aldehyde dehydrogenase (NAD+): MSAS_15580, MSAS_17620, MSAS_18120, aldA_1, aldA_2, MSAS_25960, aldA_3, MSAS_36790, MSAS_38010, MSAS_46230, MSAS_51610, MSAS_56010.
  N-Methylhistamine <=> Methylimidazole acetaldehyde. N-Methylhistamine + H2O + Oxygen <=> Methylimidazole acetaldehyde + Ammonia + Hydrogen peroxide (R04674, EC 1.4.3.4). Catalysed by monoamine oxidase: MSAS_21810, aofH.
  Nicotinamide-beta-riboside <=> Nicotinamide. Nicotinamide-beta-riboside + Orthophosphate <=> Nicotinamide + alpha-D-Ribose 1-phosphate (R02294, EC 2.4.2.1). Catalysed by purine-nucleoside phosphorylase: punA.
  Nicotinamide D-ribonucleotide <=> NAD+. NAD+ + H2O <=> AMP + Nicotinamide D-ribonucleotide (R00103, EC 3.6.1.22, 3.6.1.9). Catalysed by NAD+ diphosphatase: nudC; nucleoside triphosphate diphosphatase: MSAS_23260.
  Nicotinamide D-ribonucleotide <=> NAD+. ATP + Nicotinamide D-ribonucleotide <=> Diphosphate + NAD+ (R00137, EC 2.7.7.18). Catalysed by nicotinate-nucleotide adenylyltransferase: nadD.
  Nicotinamide D-ribonucleotide <=> Nicotinamide. Nicotinamide D-ribonucleotide + Diphosphate <=> Nicotinamide + 5-Phospho-alpha-D-ribose 1-diphosphate (R01271, EC 2.4.2.12). Catalysed by nicotinamide phosphoribosyltransferase: pbeF_1 (MSAS_02650), MSAS_08820, pbeF_2 (MSAS_13980), pbeF_3 (MSAS_13990), pbeF_4 (MSAS_14080).
  Nicotinamide D-ribonucleotide <=> Nicotinate D-ribonucleotide. Nicotinamide D-ribonucleotide + H2O <=> Nicotinate D-ribonucleotide + Ammonia (R02322, EC 3.5.1.42). Catalysed by nicotinamide-nucleotide amidase: MSAS_02630, ygaD (MSAS_02670).
  Deoxycytidine <=> Deoxyuridine. Deoxycytidine + H2O <=> Deoxyuridine + Ammonia (R02485, EC 3.5.4.5). Catalysed by cytidine deaminase: cdd.
  Deoxyuridine <=> Uracil. Deoxyuridine + Orthophosphate <=> Uracil + 2-Deoxy-D-ribose 1-phosphate (R02484, EC 2.4.2.4, 2.4.2.1). Catalysed by thymidine phosphorylase: deoA; purine-nucleoside phosphorylase: punA.
  (R)-S-Lactoylglutathione <=> Methylglyoxal. (R)-S-Lactoylglutathione <=> Glutathione + Methylglyoxal (R02530, EC 4.4.1.5). Catalysed by lactoylglutathione lyase: MSAS_12600, MSAS_18490.
  beta-D-Fructose 6-phosphate <=> alpha-D-Glucose 6-phosphate. alpha-D-Glucose 6-phosphate <=> beta-D-Fructose 6-phosphate (R02740, EC 5.3.1.9). Catalysed by glucose-6-phosphate isomerase: pgi.
  2-Deoxy-D-ribose 5-phosphate <=> D-Glyceraldehyde 3-phosphate. 2-Deoxy-D-ribose 5-phosphate <=> D-Glyceraldehyde 3-phosphate + Acetaldehyde (R01066, EC 4.1.2.4). Catalysed by deoxyribose-phosphate aldolase: deoC (MSAS_42010).
  2-Deoxy-D-ribose 5-phosphate <=> Deoxyribose. 2-Deoxy-D-ribose 5-phosphate + ADP <=> Deoxyribose + ATP (R02750, EC 2.7.1.15). Catalysed by ribokinase: rbsK.
  3-Oxoacyl-[acyl-carrier protein] <=> (3R)-3-Hydroxyacyl-[acyl-carrier protein]. (3R)-3-Hydroxyacyl-[acyl-carrier protein] + NADP+ <=> 3-Oxoacyl-[acyl-carrier protein] + NADPH + H+ (R02767, EC 1.1.1.100). Catalysed by 3-oxoacyl-[acyl-carrier protein] reductase: MSAS_10160, fabG_2, MSAS_18910, fabG2, MSAS_23650, MSAS_26380, MSAS_29020, MSAS_30780, MSAS_31730, MSAS_35470, fabG4, MSAS_45010, fabG_3, MSAS_56940.
  UDP-N-acetylmuramoyl-L-alanine <=> UDP-N-acetylmuramoyl-L-alanyl-D-glutamate. ATP + UDP-N-acetylmuramoyl-L-alanine + D-Glutamate <=> ADP + Orthophosphate + UDP-N-acetylmuramoyl-L-alanyl-D-glutamate (R02783, EC 6.3.2.9). Catalysed by UDP-N-acetylmuramoylalanine--D-glutamate ligase: murD (MSAS_11060).
  UDP-N-acetylmuramoyl-L-alanyl-gamma-D-glutamyl-L-lysine <=> UDPMurNAc(oyl-L-Ala-D-gamma-Glu-L-Lys-D-Ala-D-Ala). ATP + UDP-N-acetylmuramoyl-L-alanyl-gamma-D-glutamyl-L-lysine + D-Alanyl-D-alanine <=> ADP + Orthophosphate + UDPMurNAc(oyl-L-Ala-D-gamma-Glu-L-Lys-D-Ala-D-Ala) (R04573, EC 6.3.2.10). Catalysed by UDP-N-acetylmuramoyl-tripeptide--D-alanyl-D-alanine ligase: murF.
  UDPMurNAc(oyl-L-Ala-D-gamma-Glu-L-Lys-D-Ala-D-Ala) <=> MurAc(oyl-L-Ala-D-gamma-Glu-L-Lys-D-Ala-D-Ala)-diphospho-undecaprenol. UDPMurNAc(oyl-L-Ala-D-gamma-Glu-L-Lys-D-Ala-D-Ala) + di-trans,poly-cis-Undecaprenyl phosphate <=> UMP + MurAc(oyl-L-Ala-D-gamma-Glu-L-Lys-D-Ala-D-Ala)-diphospho-undecaprenol (R05629, EC 2.7.8.13). Catalysed by phospho-N-acetylmuramoyl-pentapeptide-transferase: mraY.
  MurAc(oyl-L-Ala-D-gamma-Glu-L-Lys-D-Ala-D-Ala)-diphospho-undecaprenol <=> Undecaprenyl-diphospho-N-acetylmuramoyl-(N-acetylglucosamine)-L-alanyl-gamma-D-glutamyl-L-lysyl-D-alanyl-D-alanine. MurAc(oyl-L-Ala-D-gamma-Glu-L-Lys-D-Ala-D-Ala)-diphospho-undecaprenol + UDP-N-acetyl-alpha-D-glucosamine <=> Undecaprenyl-diphospho-N-acetylmuramoyl-(N-acetylglucosamine)-L-alanyl-gamma-D-glutamyl-L-lysyl-D-alanyl-D-alanine + UDP (R05662, EC 2.4.1.227). Catalysed by UDP-N-acetylglucosamine--N-acetylmuramyl-(pentapeptide) pyrophosphoryl-undecaprenol N-acetylglucosamine transferase: murG.
  Undecaprenyl-diphospho-N-acetylmuramoyl-(N-acetylglucosamine)-L-alanyl-gamma-D-glutamyl-L-lysyl-D-alanyl-D-alanine <=> Undecaprenyl-diphospho-N-acetylmuramoyl-(N-acetylglucosamine)-L-alanyl-D-isoglutaminyl-L-lysyl-D-alanyl-D-alanine. ATP + Undecaprenyl-diphospho-N-acetylmuramoyl-(N-acetylglucosamine)-L-alanyl-gamma-D-glutamyl-L-lysyl-D-alanyl-D-alanine + Ammonia <=> ADP + Orthophosphate + Undecaprenyl-diphospho-N-acetylmuramoyl-(N-acetylglucosamine)-L-alanyl-D-isoglutaminyl-L-lysyl-D-alanyl-D-alanine (R05030, EC 6.3.5.13). Catalysed by lipid II isoglutaminyl synthase (glutamine-hydrolysing): cobQ2 (MSAS_31210); lipid II isoglutaminyl synthase (glutamine-hydrolysing): MSAS_31200.
  XTP <=> Xanthosine 5'-phosphate. XTP + H2O <=> Xanthosine 5'-phosphate + Diphosphate (R02720, EC 3.6.1.66). Catalysed by XTP/dITP diphosphohydrolase: MSAS_19180.
  5-Hydroxyindoleacetaldehyde <=> Serotonin. Serotonin + H2O + Oxygen <=> 5-Hydroxyindoleacetaldehyde + Ammonia + Hydrogen peroxide (R02908, EC 1.4.3.4). Catalysed by monoamine oxidase: MSAS_21810, aofH.
  Pantetheine <=> Pantetheine 4'-phosphate. ATP + Pantetheine <=> ADP + Pantetheine 4'-phosphate (R02971, EC 2.7.1.33). Catalysed by type I pantothenate kinase: coaA; type III pantothenate kinase: coaX.
  UDP-N-acetylmuramoyl-L-alanine <=> UDP-N-acetylmuramate. ATP + UDP-N-acetylmuramate + L-Alanine <=> ADP + Orthophosphate + UDP-N-acetylmuramoyl-L-alanine (R03193, EC 6.3.2.8). Catalysed by UDP-N-acetylmuramate--alanine ligase: murC (MSAS_11030).
  O-Acetyl-L-homoserine <=> L-Cystathionine. O-Acetyl-L-homoserine + L-Cysteine <=> L-Cystathionine + Acetate (R03217, EC 2.5.1.48). Catalysed by cystathionine gamma-synthase: metB.
  4-Trimethylammoniobutanal <=> 4-Trimethylammoniobutanoate. 4-Trimethylammoniobutanal + NAD+ + H2O <=> 4-Trimethylammoniobutanoate + NADH + H+ (R03283, EC 1.2.1.3). Catalysed by aldehyde dehydrogenase (NAD+): MSAS_15580, MSAS_17620, MSAS_18120, aldA_1, aldA_2, MSAS_25960, aldA_3, MSAS_36790, MSAS_38010, MSAS_46230, MSAS_51610, MSAS_56010.
  3-Hydroxyphenylacetate <=> 3,4-Dihydroxyphenylacetate. 3-Hydroxyphenylacetate + Oxygen + NADH + H+ <=> 3,4-Dihydroxyphenylacetate + NAD+ + H2O (R03299, EC 1.14.14.9). Catalysed by 4-hydroxyphenylacetate 3-monooxygenase: MSAS_12990.
  3-(2,3-Dihydroxyphenyl)propanoate <=> 2-Hydroxy-6-oxonona-2,4-diene-1,9-dioate. 3-(2,3-Dihydroxyphenyl)propanoate + Oxygen <=> 2-Hydroxy-6-oxonona-2,4-diene-1,9-dioate (R04376, EC 1.13.11.16). Catalysed by 2,3-dihydroxyphenylpropionate 1,2-dioxygenase: mhpB.
  2-Carboxy-2,5-dihydro-5-oxofuran-2-acetate <=> 2-Oxo-2,3-dihydrofuran-5-acetate. 2-Carboxy-2,5-dihydro-5-oxofuran-2-acetate <=> 2-Oxo-2,3-dihydrofuran-5-acetate + CO2 (R03470, EC 4.1.1.44). Catalysed by 4-carboxymuconolactone decarboxylase: pcaC_3 (MSAS_26030), MSAS_26250, pcaC_4 (MSAS_27610).
  Cyanate <=> Carbamate. Cyanate + H+ + HCO3- <=> CO2 + Carbamate (R03546, EC 4.2.1.104). Catalysed by cyanate lyase: cynS (MSAS_09840).
  Carbamate <=> Carbamoyl phosphate. ATP + Carbamate <=> ADP + Carbamoyl phosphate (R01395, EC 6.3.5.5). Catalysed by carbamoyl-phosphate synthase large subunit: carB; carbamoyl-phosphate synthase small subunit: carA.
  D-Allose 6-phosphate <=> D-Allulose 6-phosphate (R09030, EC 5.3.1.6). Catalysed by ribose 5-phosphate isomerase B: rpiB.
  L-Selenocysteine <=> L-Alanine + Hydrogen selenide. L-Selenocysteine + Reduced acceptor <=> Hydrogen selenide + L-Alanine + Acceptor (R03599, EC 4.4.1.16). Catalysed by cysteine desulfurase / selenocysteine lyase: csd (MSAS_02320), csd1 (MSAS_14900).
  Hydrogen selenide <=> Selenophosphoric acid. ATP + Hydrogen selenide + H2O <=> AMP + Selenophosphoric acid + Orthophosphate (R03595, EC 2.7.9.3). Catalysed by selenide, water dikinase: selD (MSAS_30890).
  Selenophosphoric acid <=> L-Selenocysteinyl-tRNA(Sec). L-Seryl-tRNA(Sec) + Selenophosphoric acid <=> L-Selenocysteinyl-tRNA(Sec) + Orthophosphate (R08219, EC 2.9.1.1). Catalysed by L-seryl-tRNA(Ser) seleniumtransferase: selA (MSAS_30900).
  Aminoacetone <=> Methylglyoxal. Aminoacetone + H2O + Oxygen <=> Methylglyoxal + Ammonia + Hydrogen peroxide (R02529, EC 1.4.3.4). Catalysed by monoamine oxidase: MSAS_21810, aofH.
  Phylloquinone <=> Phylloquinol. Phylloquinone + NADH + H+ <=> Phylloquinol + NAD+ (R03816, EC 1.6.5.2). Catalysed by NAD(P)H dehydrogenase (quinone): wrbA.
  Glutaminyl-tRNA <=> L-Glutamyl-tRNA(Gln). Glutaminyl-tRNA + L-Glutamate + Orthophosphate + ADP <=> L-Glutamyl-tRNA(Gln) + L-Glutamine + ATP + H2O (R03905, EC 6.3.5.7). Catalysed by aspartyl-tRNA(Asn)/glutamyl-tRNA(Gln) amidotransferase subunit A: MSAS_01450, gatA_2 (MSAS_53150); aspartyl-tRNA(Asn)/glutamyl-tRNA(Gln) amidotransferase subunit B: gatB (MSAS_53170); aspartyl-tRNA(Asn)/glutamyl-tRNA(Gln) amidotransferase subunit C: gatC (MSAS_53140).
  3-Hydroxyisovaleryl-CoA <=> 3-Methylcrotonyl-CoA. 3-Hydroxyisovaleryl-CoA <=> 3-Methylcrotonyl-CoA + H2O (R04137, EC 4.2.1.17). Catalysed by enoyl-CoA hydratase: echA12, echA14_1, echA8, echA14_2, echA17; 3-hydroxyacyl-CoA dehydrogenase / enoyl-CoA hydratase / 3-hydroxybutyryl-CoA epimerase: fadB.
  (2S,3S)-3-Hydroxy-2-methylbutanoyl-CoA <=> 2-Methylacetoacetyl-CoA. (2S,3S)-3-Hydroxy-2-methylbutanoyl-CoA + NAD+ <=> 2-Methylacetoacetyl-CoA + NADH + H+ (R04203, EC 1.1.1.35). Catalysed by 3-hydroxyacyl-CoA dehydrogenase / enoyl-CoA hydratase / 3-hydroxybutyryl-CoA epimerase: fadB.
  (2S,3S)-3-Hydroxy-2-methylbutanoyl-CoA <=> 2-Methylbut-2-enoyl-CoA. (2S,3S)-3-Hydroxy-2-methylbutanoyl-CoA <=> 2-Methylbut-2-enoyl-CoA + H2O (R04204, EC 4.2.1.17). Catalysed by enoyl-CoA hydratase: echA12, echA14_1, echA8, echA14_2, echA17; 3-hydroxyacyl-CoA dehydrogenase / enoyl-CoA hydratase / 3-hydroxybutyryl-CoA epimerase: fadB.
  2-Methylbut-2-enoyl-CoA <=> (S)-2-Methylbutanoyl-CoA. (S)-2-Methylbutanoyl-CoA + Acceptor <=> 2-Methylbut-2-enoyl-CoA + Reduced acceptor (R03172, EC 1.3.8.5, 1.3.8.7). Catalysed by acyl-CoA dehydrogenase: MSAS_14240, fadE13, MSAS_24840, MSAS_26230, acd_1, MSAS_31930, MSAS_33910, MSAS_35210, fadE1, fadE2, fadE4, MSAS_43300, MSAS_45000, MSAS_48720, MSAS_50740, fadE23, acd_2; short-chain 2-methylacyl-CoA dehydrogenase: fadE19.
  3-(3-Hydroxyphenyl)propanoic acid <=> 3-(2,3-Dihydroxyphenyl)propanoate. 3-(3-Hydroxyphenyl)propanoic acid + Oxygen + NADH + H+ <=> 3-(2,3-Dihydroxyphenyl)propanoate + H2O + NAD+ (R06786, EC 1.14.13.127). Catalysed by 3-(3-hydroxy-phenyl)propionate hydroxylase: mhpA_1, mhpA_2, mhpA_3.
  Phenylpropanoate <=> cis-3-(Carboxy-ethyl)-3,5-cyclo-hexadiene-1,2-diol. Phenylpropanoate + Oxygen + NADH + H+ <=> cis-3-(Carboxy-ethyl)-3,5-cyclo-hexadiene-1,2-diol + NAD+ (R06782, EC 1.14.12.19). Catalysed by 3-phenylpropionate/trans-cinnamate dioxygenase ferredoxin reductase component: MSAS_39540.
  5-Hydroxyindoleacetaldehyde <=> 5-Hydroxyindoleacetate. 5-Hydroxyindoleacetaldehyde + NAD+ + H2O <=> 5-Hydroxyindoleacetate + H+ + NADH (R04903, EC 1.2.1.3). Catalysed by aldehyde dehydrogenase (NAD+): MSAS_15580, MSAS_17620, MSAS_18120, aldA_1, aldA_2, MSAS_25960, aldA_3, MSAS_36790, MSAS_38010, MSAS_46230, MSAS_51610, MSAS_56010.
  5-Hydroxykynurenamine <=> 4,6-Dihydroxyquinoline. 5-Hydroxykynurenamine + H2O + Oxygen <=> 4,6-Dihydroxyquinoline + Ammonia + Hydrogen peroxide + H2O (R04908, EC 1.4.3.4). Catalysed by monoamine oxidase: MSAS_21810, aofH.
  L-Selenocysteine <=> L-Selenocystathionine. O-Phosphorylhomoserine + L-Selenocysteine <=> L-Selenocystathionine + Orthophosphate (R04944, EC 2.5.1.48). Catalysed by cystathionine gamma-synthase: metB.
  L-Selenocystathionine <=> Selenohomocysteine. L-Selenocystathionine + H2O <=> Selenohomocysteine + Ammonia + Pyruvate (R04941, EC 4.4.1.13). Catalysed by cysteine-S-conjugate beta-lyase: MSAS_13390.
  Selenohomocysteine <=> L-Selenomethionine. Selenohomocysteine + 5-Methyltetrahydropteroyltri-L-glutamate <=> L-Selenomethionine + Tetrahydropteroyltri-L-glutamate (R09365, EC 2.1.1.13, 2.1.1.14). Catalysed by 5-methyltetrahydrofolate--homocysteine methyltransferase: metH; 5-methyltetrahydropteroyltriglutamate--homocysteine methyltransferase: metE.
  L-Selenomethionine <=> Selenomethionyl-tRNA(Met). ATP + L-Selenomethionine + tRNA(Met) <=> AMP + Diphosphate + Selenomethionyl-tRNA(Met) (R04773, EC 6.1.1.10). Catalysed by methionyl-tRNA synthetase: metG (MSAS_23420).
  L-Selenocysteine <=> L-Selenocystathionine. O-Succinyl-L-homoserine + L-Selenocysteine <=> L-Selenocystathionine + Succinate (R04946, EC 2.5.1.48). Catalysed by cystathionine gamma-synthase: metB.
  trans-3-Chloroacrylic acid <=> trans-3-Chloroallyl aldehyde. trans-3-Chloroallyl aldehyde + H2O <=> trans-3-Chloroacrylic acid + 2 H+ (R05237, EC 1.2.1.3). Catalysed by aldehyde dehydrogenase (NAD+): MSAS_15580, MSAS_17620, MSAS_18120, aldA_1, aldA_2, MSAS_25960, aldA_3, MSAS_36790, MSAS_38010, MSAS_46230, MSAS_51610, MSAS_56010.
  trans-3-Chloroallyl aldehyde <=> trans-3-Chloro-2-propene-1-ol. trans-3-Chloro-2-propene-1-ol + NAD+ <=> trans-3-Chloroallyl aldehyde + NADH + H+ (R05233, EC 1.1.1.1). Catalysed by S-(hydroxymethyl)glutathione dehydrogenase / alcohol dehydrogenase: adhB; alcohol dehydrogenase, propanol-preferring: adhA.
  trans-3-Chloro-2-propene-1-ol <=> trans-1,3-Dichloropropene. trans-1,3-Dichloropropene + H2O <=> trans-3-Chloro-2-propene-1-ol + Hydrochloric acid (R05367, EC 3.8.1.5). Catalysed by haloalkane dehalogenase: dhmA1 (MSAS_13400), MSAS_21670, MSAS_31600.
  cis-3-Chloroacrylic acid <=> cis-3-Chloroallyl aldehyde. cis-3-Chloroallyl aldehyde + H2O <=> cis-3-Chloroacrylic acid + 2 H+ (R05238, EC 1.2.1.3). Catalysed by aldehyde dehydrogenase (NAD+): MSAS_15580, MSAS_17620, MSAS_18120, aldA_1, aldA_2, MSAS_25960, aldA_3, MSAS_36790, MSAS_38010, MSAS_46230, MSAS_51610, MSAS_56010.
  cis-3-Chloroallyl aldehyde <=> cis-3-Chloro-2-propene-1-ol. cis-3-Chloro-2-propene-1-ol + NAD+ <=> cis-3-Chloroallyl aldehyde + NADH + H+ (R05234, EC 1.1.1.1). Catalysed by S-(hydroxymethyl)glutathione dehydrogenase / alcohol dehydrogenase: adhB; alcohol dehydrogenase, propanol-preferring: adhA.
  cis-3-Chloro-2-propene-1-ol <=> cis-1,3-Dichloropropene. cis-1,3-Dichloropropene + H2O <=> cis-3-Chloro-2-propene-1-ol + Hydrochloric acid (R05368, EC 3.8.1.5). Catalysed by haloalkane dehalogenase: dhmA1, MSAS_21670, MSAS_31600.
  Chloroacetic acid <=> Chloroacetaldehyde. Chloroacetaldehyde + NAD+ + H2O <=> Chloroacetic acid + NADH + H+ (R05286, EC 1.2.1.3). Catalysed by aldehyde dehydrogenase (NAD+): MSAS_15580, MSAS_17620, MSAS_18120, aldA_1, aldA_2, MSAS_25960, aldA_3, MSAS_36790, MSAS_38010, MSAS_46230, MSAS_51610, MSAS_56010.
  2-Chloroethanol <=> 1,2-Dichloroethane. 1,2-Dichloroethane + H2O <=> 2-Chloroethanol + Hydrochloric acid (R05284, EC 3.8.1.5). Catalysed by haloalkane dehalogenase: dhmA1, MSAS_21670, MSAS_31600.
  Chloroacetic acid <=> Glycolate. Chloroacetic acid + H2O <=> Glycolate + Hydrochloric acid (R05287, EC 3.8.1.2). Catalysed by 2-haloacid dehalogenase: MSAS_12450, dehII (MSAS_27330).
  Adipyl-CoA <=> 5-Carboxy-2-pentenoyl-CoA. Adipyl-CoA + FAD <=> 5-Carboxy-2-pentenoyl-CoA + FADH2 (R06943, EC 1.3.99.-). Catalysed by acyl-CoA dehydrogenase: MSAS_19080.
  cis-2-Chloro-4-carboxymethylenebut-2-en-1,4-olide <=> 2-Chloromaleylacetate. cis-2-Chloro-4-carboxymethylenebut-2-en-1,4-olide + H2O <=> 2-Chloromaleylacetate (R05511, EC 3.1.1.45). Catalysed by carboxymethylenebutenolidase: MSAS_10100, MSAS_22980, MSAS_55380.
  4-Chlorophenol <=> 4-Chlorocatechol. 4-Chlorophenol + Oxygen + NADPH + H+ <=> 4-Chlorocatechol + NADP+ + H2O (R05441, EC 1.14.13.20). Catalysed by 2,4-dichlorophenol 6-monooxygenase: MSAS_18810, MSAS_43450.
  Cobalt-precorrin 3 <=> Cobalt-precorrin 4. Cobalt-precorrin 3 + S-Adenosyl-L-methionine <=> Cobalt-precorrin 4 + S-Adenosyl-L-homocysteine (R05809, EC 2.1.1.131). Catalysed by precorrin-2 C20-methyltransferase / precorrin-3B C17-methyltransferase: cobIJ.
  4'-Hydroxyacetophenone <=> 4-Hydroxyphenyl acetate. 4'-Hydroxyacetophenone + NADPH + H+ + Oxygen <=> 4-Hydroxyphenyl acetate + NADP+ + H2O (R06892, EC 1.14.13.84). Catalysed by 4-hydroxyacetophenone monooxygenase: MSAS_07860.
  4-Fluoromuconolactone <=> 2-Maleylacetate. 4-Fluoromuconolactone + H2O <=> 2-Maleylacetate + Hydrofluoric acid (R08121, EC 3.1.1.45). Catalysed by carboxymethylenebutenolidase: MSAS_10100, MSAS_22980, MSAS_55380.
  (S)-2-Aminobutanoate <=> 2-Oxobutanoate. (S)-2-Aminobutanoate + 2-Oxoglutarate <=> 2-Oxobutanoate + L-Glutamate (R10991, EC 2.6.1.42). Catalysed by branched-chain amino acid aminotransferase: ilvE.
  (S)-2-Aminobutanoate <=> gamma-L-Glutamyl-L-2-aminobutyrate. ATP + L-Glutamate + (S)-2-Aminobutanoate <=> ADP + Orthophosphate + gamma-L-Glutamyl-L-2-aminobutyrate (R10993, EC 6.3.2.2). Catalysed by glutamate---cysteine ligase: egtA.
  Triacylated phosphatidyl-myo-inositol tetramannoside <=> Triacylated phosphatidyl-myo-inositol pentamannoside. beta-D-Mannosylphosphodecaprenol + Triacylated phosphatidyl-myo-inositol tetramannoside <=> Decaprenol phosphate + Triacylated phosphatidyl-myo-inositol pentamannoside (R11997, EC 2.4.1.-). Catalysed by alpha-1,2-mannosyltransferase: pimE (MSAS_21260).
  Bilirubin <=> Biliverdin. Bilirubin + Oxidised coenzyme F420-(gamma-Glu)n <=> Biliverdin + Reduced coenzyme F420-(gamma-Glu)n (R12481, EC 1.3.98.-). Catalysed by F420H(2)-dependent biliverdin reductase: MSAS_10310.
  1,3,4,6-Tetrachloro-1,4-cyclohexadiene + H2O <=> 2,4,5-Trichloro-2,5-cyclohexadiene-1-ol + Hydrochloric acid (R05369, EC 3.8.1.5). Catalysed by haloalkane dehalogenase: dhmA1, MSAS_21670, MSAS_31600.
  2,4,5-Trichloro-2,5-cyclohexadiene-1-ol + H2O <=> 2,5-Dichloro-2,5-cyclohexadiene-1,4-diol + Hydrochloric acid (R05370, EC 3.8.1.5). Catalysed by haloalkane dehalogenase: dhmA1, MSAS_21670, MSAS_31600.

Other genes on the map
  MSAS_19910: hypothetical protein [K01822; EC 5.3.3.1]
  MSAS_22410: hypothetical protein [K01822; EC 5.3.3.1]
  MSAS_27730: hypothetical protein [K01822; EC 5.3.3.1]
  MSAS_28660: hypothetical protein [K01822; EC 5.3.3.1]
  atpB (MSAS_19550): ATP synthase subunit a [K02108]
  atpFH (MSAS_19520): ATP synthase subunit b-delta [K02109, K02113]
  atpF (MSAS_19530): ATP synthase subunit b [K02109]
  atpE (MSAS_19540): ATP synthase subunit c [K02110]
  atpA (MSAS_19510): ATP synthase subunit alpha [K02111; EC 7.1.2.2, 7.2.2.1]
  atpD (MSAS_19490): ATP synthase subunit beta [K02112; EC 7.1.2.2, 7.2.2.1]
  atpC (MSAS_19480): ATP synthase epsilon chain [K02114]
  atpG (MSAS_19500): ATP synthase gamma chain [K02115]
  ctaD_1 (MSAS_35160): putative cytochrome c oxidase subunit 1 [K02274; EC 7.1.1.9]
  ctaD_2 (MSAS_52620): putative cytochrome c oxidase subunit 1 [K02274; EC 7.1.1.9]
  ctaC (MSAS_11490): putative cytochrome c oxidase subunit 2 [K02275; EC 7.1.1.9]
  ctaE_1 (MSAS_11410): putative cytochrome c oxidase subunit 3 [K02276; EC 7.1.1.9]
  MSAS_26680: hypothetical protein [K02639]
  pbpB (MSAS_11120): penicillin-binding protein PbpB [K03587; EC 3.4.16.4]
  ndh (MSAS_07240): NADH dehydrogenase [K03885; EC 1.6.5.9]
  MSAS_23480: dehydrogenase [K03885; EC 1.6.5.9]
  ndhA (MSAS_40360): NADH dehydrogenase NdhA [K03885; EC 1.6.5.9]
  MSAS_50040: dehydrogenase [K03885; EC 1.6.5.9]
  qcrC (MSAS_11430): cytochrome bc1 complex cytochrome c subunit [K03889; EC 7.1.1.8]
  qcrA (MSAS_11440): cytochrome bc1 complex Rieske iron-sulfur subunit [K03890; EC 7.1.1.8]
  qcrB (MSAS_11450): cytochrome bc1 complex cytochrome b subunit [K03891; EC 7.1.1.8]
  pbpA (MSAS_33790): penicillin-binding protein [K05364]
  MSAS_47120: D-alanyl-D-alanine carboxypeptidase [K07258; EC 3.4.16.4]
  dacB2 (MSAS_53790): D-alanyl-D-alanine carboxypeptidase [K07258; EC 3.4.16.4]
  MSAS_29910: D-alanyl-D-alanine carboxypeptidase/D-alanyl-D-alanine-endopeptidase [K07259; EC 3.4.16.4, 3.4.21.-]
  MSAS_39250: D-alanyl-D-alanine carboxypeptidase [K07260; EC 3.4.17.14]
  aftA (MSAS_32330): arabinofuranosyltransferase AftA [K13686; EC 2.4.2.46]
  aftB (MSAS_32510): terminal beta-(1->2)-arabinofuranosyltransferase [K13687; EC 2.4.2.-]
  MSAS_04230: mannosyltransferase [K14340; EC 2.4.1.-]
  MSAS_39160: mannosyltransferase [K14340; EC 2.4.1.-]
  MSAS_34490: hypothetical protein [K16937; EC 1.8.5.2]
  MSAS_30760: hypothetical protein [K19200]
  sapM (MSAS_47290): acid phosphatase [K21302; EC 3.1.3.64]
  MSAS_05800: fatty acid desaturase [K22769; EC 1.14.19.-]
  desA3 (MSAS_14310): NADPH-dependent stearoyl-CoA 9-desaturase [K22769; EC 1.14.19.-]
  MSAS_36560: fatty acid desaturase [K22769; EC 1.14.19.-]
  MSAS_46280: stearoyl-CoA 9-desaturase [K22769; EC 1.14.19.-]
  MSAS_48710: stearoyl-CoA 9-desaturase [K22769; EC 1.14.19.-]
  MSAS_05790: oxidoreductase [K22770]
  MSAS_36550: oxidoreductase [K22770]
  MSAS_48700: NADPH oxidoreductase [K22770]
  ctaF (MSAS_11480): putative cytochrome c oxidase polypeptide 4 [K27109; EC 7.1.1.9]
  MSAS_48260: cell wall biosynthesis protein [K27775]

Modules complete in this genome
  Valine/isoleucine biosynthesis, pyruvate => valine / 2-oxobutanoate => isoleucine (M00019)
  Serine biosynthesis, glycerate-3P => serine (M00020)
  Cysteine biosynthesis, serine => cysteine (M00021)
  GABA (gamma-Aminobutyrate) shunt (M00027)
  C10-C20 isoprenoid biosynthesis, bacteria (M00364)
  C10-C20 isoprenoid biosynthesis, archaea (M00365)
  Histidine biosynthesis, PRPP => histidine (M00026)
  Ornithine biosynthesis, glutamate => ornithine (M00028)
  De novo purine biosynthesis, PRPP + glutamine => IMP (M00048)
  Adenine ribonucleotide biosynthesis, IMP => ADP,ATP (M00049)
  Guanine ribonucleotide biosynthesis, IMP => GDP,GTP (M00050)
  Pyrimidine ribonucleotide biosynthesis, UMP => UDP/UTP,CDP/CTP (M00052)
  Deoxyribonucleotide biosynthesis, ADP/GDP/CDP/UDP => dATP/dGTP/dCTP/dUTP (M00053)
  beta-Oxidation, acyl-CoA synthesis (M00086)
  NADH:quinone oxidoreductase, prokaryotes (M00144)
  Succinate dehydrogenase, prokaryotes (M00149)
  Citrate cycle, first carbon oxidation, oxaloacetate => 2-oxoglutarate (M00010)
  Citrate cycle, second carbon oxidation, 2-oxoglutarate => oxaloacetate (M00011)
  Glyoxylate cycle (M00012)
  Glycolysis, core module involving three-carbon compounds (M00002)
  Gluconeogenesis, oxaloacetate => fructose-6P (M00003)
  Pentose phosphate pathway (Pentose phosphate cycle) (M00004)
  PRPP biosynthesis, ribose-5P => PRPP (M00005)
  Pentose phosphate pathway, oxidative phase, glucose-6P => ribulose-5P (M00006)
  Glycolysis (Embden-Meyerhof pathway), glucose => pyruvate (M00001)
  NAD biosynthesis, aspartate => quinolinate => NAD (M00115)
  Pantothenate biosynthesis, valine/L-aspartate => pantothenate (M00119)
  Pentose phosphate pathway, non-oxidative phase, fructose-6P => ribose-5P (M00007)
  Citrate cycle (TCA cycle, Krebs cycle) (M00009)
  Proline biosynthesis, glutamate => proline (M00015)
  Lysine biosynthesis, succinyl-DAP pathway, aspartate => lysine (M00016)
  Methionine biosynthesis, aspartate => homoserine => methionine (M00017)
  Threonine biosynthesis, aspartate => homoserine => threonine (M00018)
  Coenzyme A biosynthesis, pantothenate => CoA (M00120)
  Cobalamin biosynthesis, cobyrinate a,c-diamide => cobalamin (M00122)
  Biotin biosynthesis, pimeloyl-ACP/CoA => biotin (M00123)
  C5 isoprenoid biosynthesis, non-mevalonate pathway (M00096)
  Lycopene biosynthesis, geranylgeranyl-PP => lycopene (M00097)
  Acylglycerol degradation (M00098)
  Propanoyl-CoA metabolism, propanoyl-CoA => succinyl-CoA (M00741)
  Assimilatory sulfate reduction, sulfate => H2S (M00176)
  Trans-cinnamate degradation, trans-cinnamate => acetyl-CoA (M00545)
  Cytochrome bc1 complex respiratory unit (M00151)
  Cytochrome c oxidase, prokaryotes (M00155)
  UDP-Glc biosynthesis, Glc => UDP-Glc (M00549)
  Glycine cleavage system (M00621)
  Galactose degradation, Leloir pathway, galactose => alpha-D-glucose-1P (M00632)
  Assimilatory nitrate reduction, nitrate => ammonia (M00531)
  UDP-Gal biosynthesis, Gal => UDP-Gal (M00554)
  Isoleucine biosynthesis, threonine => 2-oxobutanoate => isoleucine (M00570)
  F-type ATPase, prokaryotes and chloroplasts (M00157)
  Phosphate acetyltransferase-acetate kinase pathway, acetyl-CoA => acetate (M00579)
  Leucine biosynthesis, 2-oxoisovalerate => 2-oxoisocaproate (M00432)
  Fatty acid biosynthesis, initiation (M00082)
  Fatty acid biosynthesis, elongation (M00083)
  CAM (Crassulacean acid metabolism), dark (M00168)
  Pyruvate oxidation, pyruvate => acetyl-CoA (M00307)
  beta-Oxidation (M00087)
  Phosphatidylethanolamine (PE) biosynthesis, PA => PS => PE (M00093)
  Reductive pentose phosphate cycle (Calvin cycle) (M00165)
  Arginine biosynthesis, ornithine => arginine (M00844)
  Siroheme biosynthesis, glutamyl-tRNA => siroheme (M00846)
  dTDP-L-Rha biosynthesis, Glc-1P => dTDP-L-Rha (M00793)
  Glycogen biosynthesis, glucose-1P => glycogen/starch (M00854)
  Lipoic acid biosynthesis, plants and bacteria, octanoyl-ACP => dihydrolipoyl-E2/H (M00881)
  Pyrimidine deoxyribonucleotide biosynthesis, UDP => dTTP (M00938)
  Proline degradation, proline => glutamate (M00970)
  Proline metabolism (M00972)
  Heme biosynthesis, bacteria, glutamyl-tRNA => coproporphyrin III => heme (M00926)
  UDP-GlcNAc biosynthesis, prokaryotes, Fru-6P => UDP-GlcNAc (M00909)
  Pyridoxal phosphate biosynthesis, R5P + glyceraldehyde-3P + glutamine => pyridoxal-P (M00916)
  UDP-MurNAc biosynthesis, Fru-6P => UDP-MurNAc (M00995)
  UDP-GlcA/GalA biosynthesis, UDP-Glc => UDP-GlcA => UDP-GalA (M00999)
  Ergothioneine biosynthesis, bacteria, histidine => ergothioneine (M01062)
  Ornithine-ammonia cycle (M00978)
  Galactofuranan biosynthesis, decaprenyl phosphate + UDP-GlcNAc (+ dTDP-Rha/UDP-Galf) => GL-5 (M00888)
  Mycolic acid biosynthesis, meromycolic acid + alpha-carboxyacyl-CoA + trehalose => TMM => TDM/mAGP/GMM (M00887)
  UDP-Galf biosynthesis, UDP-Glc => UDP-Galf (M01004)
  Methylcitrate cycle (M00982)
  GDP-Man biosynthesis, Fru-6P => GDP-Man (M01000)

Related pathways
  Glycolysis / Gluconeogenesis; Citrate cycle (TCA cycle); Pentose phosphate pathway; Pentose and glucuronate interconversions; Fructose and mannose metabolism; Galactose metabolism; Ascorbate and aldarate metabolism; Fatty acid biosynthesis; Fatty acid degradation; Steroid biosynthesis; Secondary bile acid biosynthesis; Ubiquinone and other terpenoid-quinone biosynthesis; Oxidative phosphorylation; Arginine biosynthesis; Purine metabolism; Pyrimidine metabolism; Alanine, aspartate and glutamate metabolism; Glycine, serine and threonine metabolism; Monobactam biosynthesis; Cysteine and methionine metabolism; Valine, leucine and isoleucine degradation; Valine, leucine and isoleucine biosynthesis; Lysine biosynthesis; Lysine degradation; Penicillin and cephalosporin biosynthesis; Arginine and proline metabolism; Carbapenem biosynthesis; Histidine metabolism; Tyrosine metabolism; Phenylalanine metabolism; Chlorocyclohexane and chlorobenzene degradation; Benzoate degradation; Fluorobenzoate degradation; Tryptophan metabolism; Phenylalanine, tyrosine and tryptophan biosynthesis; Novobiocin biosynthesis; beta-Alanine metabolism; Taurine and hypotaurine metabolism; Phosphonate and phosphinate metabolism; Selenocompound metabolism; Cyanoamino acid metabolism; D-Amino acid metabolism; Glutathione metabolism; Starch and sucrose metabolism; Other types of O-glycan biosynthesis; Mannose type O-glycan biosynthesis; Amino sugar and nucleotide sugar metabolism; Streptomycin biosynthesis; Polyketide sugar unit biosynthesis; Acarbose and validamycin biosynthesis; Lipopolysaccharide biosynthesis; O-Antigen nucleotide sugar biosynthesis; O-Antigen repeat unit biosynthesis; Exopolysaccharide biosynthesis; Peptidoglycan biosynthesis; Teichoic acid biosynthesis; Glycerolipid metabolism; Inositol phosphate metabolism; Glycerophospholipid metabolism; Lipoarabinomannan (LAM) biosynthesis; Arabinogalactan biosynthesis - Mycobacterium; alpha-Linolenic acid metabolism; Pyruvate metabolism; Dioxin degradation; Xylene degradation; Toluene degradation; Chloroalkane and chloroalkene degradation; Naphthalene degradation; Aminobenzoate degradation; Glyoxylate and dicarboxylate metabolism; Nitrotoluene degradation; Propanoate metabolism; Styrene degradation; Butanoate metabolism; C5-Branched dibasic acid metabolism; One carbon pool by folate; Methane metabolism; Carbon fixation by Calvin cycle; Other carbon fixation pathways; Thiamine metabolism; Riboflavin metabolism; Vitamin B6 metabolism; Nicotinate and nicotinamide metabolism; Pantothenate and CoA biosynthesis; Biotin metabolism; Lipoic acid metabolism; Folate biosynthesis; Atrazine degradation; Porphyrin metabolism; Terpenoid backbone biosynthesis; Limonene degradation; Carotenoid biosynthesis; Pinene, camphor and geraniol degradation; Nitrogen metabolism; Sulfur metabolism; Caprolactam degradation; Drug metabolism - other enzymes; Steroid degradation; Biosynthesis of unsaturated fatty acids; Biosynthesis of siderophore group nonribosomal peptides; Biosynthesis of enediyne antibiotics
